Purine and Pyrimidine Biosynthesis in Escherichia coli (genome 562.22307)
Subsystem of BiGGr 562_22307, a genome-scale metabolic model of Escherichia coli (genome 562.22307). It holds 29 reactions and 25 genes.

- (S)-dihydroorotate + H2O <-> N-carbamoyl-L-aspartate(2-) + hydron in the cytosol. dihydroorotase (EC 3.5.2.3), encoded by KLFKNNHE_00608.
- hydron + orotidine 5'-phosphate(3-) -> CO2 + uridine 5'-monophosphate(2-) in the cytosol. orotidine-5'-phosphate decarboxylase (EC 4.1.1.23), encoded by KLFKNNHE_00883.
- guanosine 5'-monophosphate(2-) + 2 hydron + NADPH(4-) -> IMP(2-) + NADP(3-) + ammonium in the cytosol. GMP reductase (EC 1.7.1.7), encoded by KLFKNNHE_02619.
- H2O + IMP(2-) <-> 5-formamido-1-(5-phospho-D-ribosyl)imidazole-4-carboxamide(2-) in the cytosol. IMP cyclohydrolase (EC 2.1.2.3, 3.5.4.10), encoded by KLFKNNHE_03234.
- (6R)-10-formyltetrahydrofolate(2-) + 5-amino-1-(5-phospho-D-ribosyl)imidazole-4-carboxamide(2-) <-> 5-formamido-1-(5-phospho-D-ribosyl)imidazole-4-carboxamide(2-) + (6S)-5,6,7,8-tetrahydrofolate(2-) in the cytosol. phosphoribosylaminoimidazolecarboxamide formyltransferase (EC 2.1.2.3), encoded by KLFKNNHE_03234.
- (6R)-10-formyltetrahydrofolate(2-) + N(1)-(5-phospho-beta-D-ribosyl)glycinamide(1-) <-> N(2)-formyl-N(1)-(5-phospho-beta-D-ribosyl)glycinamide(2-) + hydron + (6S)-5,6,7,8-tetrahydrofolate(2-) in the cytosol. phosphoribosylglycinamide formyltransferase (EC 2.1.2.2), encoded by KLFKNNHE_04878.
- ATP(4-) + N(2)-formyl-N(1)-(5-phospho-beta-D-ribosyl)glycinamide(2-) + L-glutamine + H2O -> ADP(3-) + 2-formamido-N(1)-(5-O-phosphonato-beta-D-ribosyl)acetamidine + L-glutamate(1-) + hydron + phosphate in the cytosol. phosphoribosylformylglycinamidine synthase (EC 6.3.5.3), encoded by KLFKNNHE_04817.
- ATP(4-) + glycine + 5-phospho-beta-D-ribosylaminium(1-) <-> ADP(3-) + N(1)-(5-phospho-beta-D-ribosyl)glycinamide(1-) + hydron + phosphate in the cytosol. phosphoribosylglycinamide synthase (EC 6.3.4.13), encoded by KLFKNNHE_03235.
- ATP(4-) + formate + N(1)-(5-phospho-beta-D-ribosyl)glycinamide(1-) -> ADP(3-) + N(2)-formyl-N(1)-(5-phospho-beta-D-ribosyl)glycinamide(2-) + hydron + phosphate in the cytosol. GAR transformylase-T (EC 2.1.2, 2.1.2.-), encoded by KLFKNNHE_01522.
- ATP(4-) + 2-formamido-N(1)-(5-O-phosphonato-beta-D-ribosyl)acetamidine -> 5-amino-1-(5-phospho-D-ribosyl)imidazole + ADP(3-) + 2 hydron + phosphate in the cytosol. Phosphoribosylaminoimidazole synthase, encoded by KLFKNNHE_04879.
- 5-amino-1-(5-phospho-D-ribosyl)imidazole + ATP(4-) + hydrogencarbonate -> 5-carboxylatoamino-1-(5-O-phosphonato-D-ribosyl)imidazole(3-) + ADP(3-) + hydron + phosphate in the cytosol. Phosphoribosylaminoimidazole carboxylase, encoded by KLFKNNHE_02204.
- 5-amino-1-(5-phosphonato-D-ribosyl)imidazole-4-carboxylate <-> 5-carboxylatoamino-1-(5-O-phosphonato-D-ribosyl)imidazole(3-) in the cytosol. phosphoribosylaminoimidazole carboxylase (mutase rxn) (EC 5.4.99.18), encoded by KLFKNNHE_02203.
- H2O + IMP(2-) + NAD(1-) -> hydron + NADH(2-) + 5'-xanthylate(2-) in the cytosol. IMP dehydrogenase (EC 1.1.1.205), encoded by KLFKNNHE_04869.
- ATP(4-) + L-glutamine + H2O + 5'-xanthylate(2-) -> adenosine 5'-monophosphate(2-) + L-glutamate(1-) + guanosine 5'-monophosphate(2-) + 2 hydron + diphosphate(3-) in the cytosol. GMP synthase (EC 6.3.5.2), encoded by KLFKNNHE_04870.
- N(6)-(1,2-dicarboxylatoethyl)-AMP(4-) <-> adenosine 5'-monophosphate(2-) + fumarate(2-) in the cytosol. adenylsuccinate lyase (EC 4.3.2.2), encoded by KLFKNNHE_00741.
- SAICAR(4-) <-> 5-amino-1-(5-phospho-D-ribosyl)imidazole-4-carboxamide(2-) + fumarate(2-) in the cytosol. adenylosuccinate lyase (EC 4.3.2.2), encoded by KLFKNNHE_00741.
- (S)-dihydroorotate + fumarate(2-) -> orotate + succinate(2-) in the cytosol. Fumarate dependent DHORD (EC 1.3.98.1), no gene assigned.
- orotidine 5'-phosphate(3-) + diphosphate(3-) <-> orotate + 5-O-phosphonato-alpha-D-ribofuranosyl diphosphate(5-) in the cytosol. orotate phosphoribosyltransferase (EC 2.4.2.10), encoded by KLFKNNHE_03637.
- L-glutamine + H2O + 5-O-phosphonato-alpha-D-ribofuranosyl diphosphate(5-) -> L-glutamate(1-) + diphosphate(3-) + 5-phospho-beta-D-ribosylaminium(1-) in the cytosol. glutamine phosphoribosyldiphosphate amidotransferase (EC 2.4.2.14), encoded by KLFKNNHE_05056.
- ATP(4-) + ammonium + 5'-xanthylate(2-) -> adenosine 5'-monophosphate(2-) + guanosine 5'-monophosphate(2-) + 2 hydron + diphosphate(3-) in the cytosol. GMP synthase (EC 6.3.5.2), encoded by KLFKNNHE_04870.
- L-aspartate(1-) + GTP(4-) + IMP(2-) -> N(6)-(1,2-dicarboxylatoethyl)-AMP(4-) + GDP(3-) + 2 hydron + phosphate in the cytosol. adenylosuccinate synthase (EC 6.3.4.4), encoded by KLFKNNHE_02988.
- (S)-dihydroorotate + menaquinone-8 -> menaquinol-8 + orotate in the cytosol. dihydroorotic acid (menaquinone-8), encoded by KLFKNNHE_00502.
- (S)-dihydroorotate + ubiquinone-8 -> orotate + ubiquinol-8 in the cytosol. dihydoorotic acid dehydrogenase (quinone8), encoded by KLFKNNHE_00502.
- ATP(4-) + L-glutamine + H2O + UTP(4-) -> ADP(3-) + CTP(4-) + L-glutamate(1-) + 2 hydron + phosphate in the cytosol. CTP synthase (glutamine) (EC 6.3.4.2), encoded by KLFKNNHE_04616.
- L-aspartate(1-) + carbamoyl phosphate(2-) -> N-carbamoyl-L-aspartate(2-) + hydron + phosphate in the cytosol. aspartate carbamoyltransferase (EC 2.1.3.2), encoded by (KLFKNNHE_02919 and KLFKNNHE_02918) or KLFKNNHE_02918.
- 5-amino-1-(5-phosphonato-D-ribosyl)imidazole-4-carboxylate + L-aspartate(1-) + ATP(4-) -> SAICAR(4-) + ADP(3-) + hydron + phosphate in the cytosol. phosphoribosylaminoimidazolesuccinocarboxamide synthase (EC 6.3.2.6), encoded by KLFKNNHE_04903.
- D-ribofuranose 5-phosphate(2-) + uracil <-> H2O + pseudouridine 5'-phosphate(2-) in the cytosol. yUMP synthetase, encoded by KLFKNNHE_00340.
- ATP(4-) + pseudouridine -> ADP(3-) + hydron + pseudouridine 5'-phosphate(2-) in the cytosol. pseudouridine kinase, encoded by KLFKNNHE_00339.
- N(epsilon)-(5'-guanylyl)-N(alpha)-acetyl-L-lysine methyl ester(1-) + H2O -> guanosine 5'-monophosphate(2-) + N(alpha)-acetyl-L-lysine methyl ester(1+) in the cytosol. Purine Nucleoside Phorphoramidase, encoded by KLFKNNHE_00651.